Organism: Escherichia coli K-12 MG1655
Source: ECMDB

Proteins
1-acyl-sn-glycerol-3-phosphate acyltransferase (plsC, b3018, P26647); Acyl carrier protein (acpP, b1094, P0A6A8); CDP-diacylglycerol--glycerol-3-phosphate 3-phosphatidyltransferase (pgsA, b1912, P0ABF8); CDP-diacylglycerol--serine O-phosphatidyltransferase (pssA, b2585, P23830); Cardiolipin synthase C (clsC, b1046, P75919); Glycerol-3-phosphate acyltransferase (plsB, b4041, P0A7A7); Glycerol-3-phosphate dehydrogenase [NAD(P)+] (gpsA, b3608, P0A6S7); Phosphatidate cytidylyltransferase (cdsA, b0175, P0ABG1); Phosphatidylglycerophosphatase A (pgpA, b0418, P18200); Phosphatidylglycerophosphatase B (pgpB, b1278, P0A924); Phosphatidylserine decarboxylase proenzyme (psd, b4160, P0A8K1)

Metabolites
CDP-DG(19:1(9Z)/18:1(9Z)); CL(17:0cycw7c/16:0/17:0cycw7c/16:0); Carbon dioxide; Coenzyme A; Cytidine monophosphate; Cytidine triphosphate; DG(19:1(9Z)/18:1(9Z)/0:0); Dihydroxyacetone phosphate; Ethanolamine; Glycerol 3-phosphate; Hydrogen ion; L-Serine; LPA(18:1(9Z)/0:0); NADP; NADPH; Octadecenoyl-CoA (N-C18:1CoA); PE(17:0cycw7c/17:0cycw7c); PG(16:0/16:0); PGP(16:0/16:0); PGP(18:1(9Z)/18:1(9Z)); PS(17:0/17:0); PS(19:iso/18:1(9Z)); Phosphate; Pyrophosphate; Stearoyl-CoA; Water

Reactions of these enzymes among the pathway's metabolites
1. Dihydroxyacetone phosphate + Hydrogen Ion + NADPH => NADP + Glycerol 3-phosphate; enzyme: Glycerol-3-phosphate dehydrogenase [NAD(P)+] (gpsA)
2. DG(19:1(9Z)/18:1(9Z)/0:0) + Hydrogen Ion + Cytidine triphosphate => Pyrophosphate + CDP-DG(19:1(9Z)/18:1(9Z)); enzyme: Phosphatidate cytidylyltransferase (cdsA)
3. CDP-DG(19:1(9Z)/18:1(9Z)) + Glycerol 3-phosphate => Hydrogen Ion + Cytidine monophosphate + PGP(18:1(9Z)/18:1(9Z)); enzyme: CDP-diacylglycerol--glycerol-3-phosphate 3-phosphatidyltransferase (pgsA)
4. CDP-DG(19:1(9Z)/18:1(9Z)) + Glycerol 3-phosphate => PGP(16:0/16:0) + Cytidine monophosphate + Hydrogen Ion; enzyme: CDP-diacylglycerol--glycerol-3-phosphate 3-phosphatidyltransferase (pgsA)
5. PGP(16:0/16:0) + Water => PG(16:0/16:0) + Phosphate; enzyme: Phosphatidylglycerophosphatase A (pgpA), Phosphatidylglycerophosphatase B (pgpB)

Pathway: phospholipid biosynthesis CL(17:0cycw7c/16:0/17:0cycw7c/16:0) (PW001681)